Organism: [Clostridium] innocuum 2959
Category: Metabolite Pathway / Metabolic
Propagated by homology from SMP0000809

## Description
Aspartate is synthesized from and broken down to oxaloacetate, a TCA cycle intermediate, via a reversible transamination reaction with glutamate. This reaction is catalyzed by the aminotransferase AspC or TyrB. Aspartate is a component of proteins and is involved in many biosyntheses pathways like NAD biosynthesis and beta-alanine metabolism. Aspartate can also be synthesized from fumaric acid through an aspartate ammonia lyase. Aspartate also participates in the synthesis of L-asparagine through two different methods, either through aspartate ammonia ligase or asparagine synthetase B. Aspartate is also a precursor of fumaric acid. Again it has two possible ways of synthesizing it. First set of reactions follows an adenylo succinate synthetase that yields adenylsuccinic acid and then adenylosuccinate lyase in turns leads to fumaric acid. The second way is through argininosuccinate synthase that yields argininosuccinic acid and then argininosuccinate lyase in turns leads to fumaric acid.

Pathway: Aspartate Metabolism (SMP0386058)